A KEGG organism pathway
Organism: Sphingobium sp. EP60837 (Prokaryotes > Bacteria > Alphaproteobacteria > Sphingobium) (part 7 of 8)
Derived from the reference map by orthology, which does not show that the pathway is active here.

Further reactions
* D-Glycerate <=> 2-Hydroxy-3-oxopropanoate. D-Glycerate + NAD+ <=> 2-Hydroxy-3-oxopropanoate + NADH + H+ (R01745, EC 1.1.1.60). Catalysed by 2-hydroxy-3-oxopropionate reductase: garR (EP837_02748).
* D-Glycerate <=> 2-Hydroxy-3-oxopropanoate. D-Glycerate + NADP+ <=> 2-Hydroxy-3-oxopropanoate + NADPH + H+ (R01747, EC 1.1.1.60). Catalysed by 2-hydroxy-3-oxopropionate reductase: garR.
* N-Acetyl-D-glucosamine <=> N-Acetyl-alpha-D-glucosamine 1-phosphate. N-Acetyl-D-glucosamine + ATP <=> N-Acetyl-alpha-D-glucosamine 1-phosphate + ADP (R08968, EC 2.7.1.162, 2.7.1.-). Catalysed by N-acetylmuramate 1-kinase: EP837_00195.
* Chitobiose <=> N-Acetyl-D-glucosamine. Chitobiose + H2O <=> 2 N-Acetyl-D-glucosamine (R00022, EC 3.2.1.52). Catalysed by beta-N-acetylhexosaminidase: nagZ (EP837_02160).
* Uroporphyrinogen I <=> Coproporphyrinogen I. Uroporphyrinogen I <=> Coproporphyrinogen I + 4 CO2 (R04972, EC 4.1.1.37). Catalysed by uroporphyrinogen decarboxylase: hemE.
* Heme <=> Heme O. Heme + H2O + trans,trans-Farnesyl diphosphate <=> Heme O + Diphosphate (R07411, EC 2.5.1.141). Catalysed by heme o synthase: cyoE (EP837_01671).
* Heme O <=> Heme A. Heme O + H2O + 2 Acceptor <=> Heme A + 2 Reduced acceptor (R07412, EC 1.17.99.9). Catalysed by heme a synthase: EP837_02120.
* L-Proline <=> Hydroxyproline. L-Proline + 2-Oxoglutarate + Oxygen <=> Hydroxyproline + Succinate + CO2 (R01252, EC 1.14.11.2). Catalysed by prolyl 4-hydroxylase: EP837_01833, EP837_02421.
* Hydroxyproline <=> L-1-Pyrroline-3-hydroxy-5-carboxylate. Hydroxyproline + NAD+ <=> L-1-Pyrroline-3-hydroxy-5-carboxylate + NADH + H+ (R03291, EC 1.5.1.2). Catalysed by pyrroline-5-carboxylate reductase: proC.
* Hydroxyproline <=> L-1-Pyrroline-3-hydroxy-5-carboxylate. Hydroxyproline + NADP+ <=> L-1-Pyrroline-3-hydroxy-5-carboxylate + NADPH + H+ (R03293, EC 1.5.1.2). Catalysed by pyrroline-5-carboxylate reductase: proC.
* alpha-D-Ribose 1-phosphate <=> D-Ribose 5-phosphate (R01057, EC 5.4.2.2). Catalysed by phosphoglucomutase: EP837_00090.
* UMP <=> UTP. UTP + H2O <=> UMP + Diphosphate (R00662, EC 3.6.1.9, 3.6.1.-). Catalysed by nucleoside triphosphate diphosphatase: mazG; nucleoside triphosphate pyrophosphatase: EP837_01286, EP837_01467.
* UMP <=> Uridine. UMP + H2O <=> Uridine + Orthophosphate (R00963, EC 3.1.3.5). Catalysed by 5'/3'-nucleotidase: surE.
* Thiamin diphosphate <=> Thiamin triphosphate. Thiamin diphosphate + ADP <=> Thiamin triphosphate + AMP (R11319, EC 2.7.4.3). Catalysed by adenylate kinase: EP837_01196.
* Inositol 1-phosphate <=> myo-Inositol. Inositol 1-phosphate + H2O <=> myo-Inositol + Orthophosphate (R01185, EC 3.1.3.25). Catalysed by myo-inositol-1(or 4)-monophosphatase: EP837_01543, EP837_02359.
* Menaquinone <=> Menaquinol. Menaquinone + H+ + NADH <=> Menaquinol + NAD+ (R02964, EC 1.6.5.2). Catalysed by NAD(P)H dehydrogenase (quinone): wrbA (EP837_00446).
* 3,4-Dihydroxybenzoate <=> 4-Carboxy-2-hydroxymuconate semialdehyde. 3,4-Dihydroxybenzoate + Oxygen <=> 4-Carboxy-2-hydroxymuconate semialdehyde (R01632, EC 1.13.11.8). Catalysed by protocatechuate 4,5-dioxygenase, alpha chain: EP837_03493; protocatechuate 4,5-dioxygenase, beta chain: ligB (EP837_03494).
* 4-Hydroxybenzoate <=> 3,4-Dihydroxybenzoate. 4-Hydroxybenzoate + Oxygen + NADPH + H+ <=> 3,4-Dihydroxybenzoate + NADP+ + H2O (R01298, EC 1.14.13.2). Catalysed by p-hydroxybenzoate 3-monooxygenase: pobA (EP837_03499).
* 2-Polyprenyl-6-methoxyphenol <=> 2-Polyprenyl-6-methoxy-1,4-benzoquinone. 2-Polyprenyl-6-methoxyphenol + Oxygen <=> 2-Polyprenyl-6-methoxy-1,4-benzoquinone + H2O (R08773, EC 1.14.13.-). Catalysed by 2-octaprenyl-6-methoxyphenol hydroxylase: ubiH.
* 2-Polyprenyl-6-methoxy-1,4-benzoquinone <=> 2-Polyprenyl-3-methyl-6-methoxy-1,4-benzoquinone. 2-Polyprenyl-6-methoxy-1,4-benzoquinone + S-Adenosyl-L-methionine <=> 2-Polyprenyl-3-methyl-6-methoxy-1,4-benzoquinone + S-Adenosyl-L-homocysteine (R08774). Catalysed by demethylmenaquinone methyltransferase / 2-methoxy-6-polyprenyl-1,4-benzoquinol methylase: ubiE.
* 2-Polyprenyl-3-methyl-6-methoxy-1,4-benzoquinone <=> 2-Polyprenyl-3-methyl-5-hydroxy-6-methoxy-1,4-benzoquinone. 2-Polyprenyl-3-methyl-6-methoxy-1,4-benzoquinone + Reduced acceptor + Oxygen <=> 2-Polyprenyl-3-methyl-5-hydroxy-6-methoxy-1,4-benzoquinone + Acceptor + H2O (R08775, EC 1.14.13.-). Catalysed by 3-demethoxyubiquinol 3-hydroxylase: coq7.
* Links Ubiquinol and Ubiquinone. 2 Ubiquinol + Oxygen + 4 H+ <=> 2 Ubiquinone + 2 H2O + 4 H+ (R11325, EC 7.1.1.7). Catalysed by cytochrome bd ubiquinol oxidase subunit I: cydA (EP837_04002); cytochrome bd ubiquinol oxidase subunit II: cydB (EP837_04003).
* Links Ubiquinol and Ubiquinone. 2 Ubiquinol + Oxygen + 8 H+ <=> 2 Ubiquinone + 2 H2O + 8 H+ (R11335, EC 7.1.1.3). Catalysed by cytochrome o ubiquinol oxidase subunit II: cyoA (EP837_00492); cytochrome o ubiquinol oxidase subunit I: cyoB (EP837_00494).
* meso-2,6-Diaminoheptanedioate <=> UDP-N-acetylmuramoyl-L-alanyl-gamma-D-glutamyl-meso-2,6-diaminopimelate. ATP + UDP-N-acetylmuramoyl-L-alanyl-D-glutamate + meso-2,6-Diaminoheptanedioate <=> ADP + Orthophosphate + UDP-N-acetylmuramoyl-L-alanyl-gamma-D-glutamyl-meso-2,6-diaminopimelate (R02788, EC 6.3.2.13). Catalysed by UDP-N-acetylmuramoyl-L-alanyl-D-glutamate--2,6-diaminopimelate ligase: murE (EP837_02175).
* UDP-N-acetylmuramoyl-L-alanyl-gamma-D-glutamyl-meso-2,6-diaminopimelate <=> UDP-N-acetylmuramoyl-L-alanyl-D-glutamyl-6-carboxy-L-lysyl-D-alanyl-D-alanine. ATP + UDP-N-acetylmuramoyl-L-alanyl-gamma-D-glutamyl-meso-2,6-diaminopimelate + D-Alanyl-D-alanine <=> ADP + Orthophosphate + UDP-N-acetylmuramoyl-L-alanyl-D-glutamyl-6-carboxy-L-lysyl-D-alanyl-D-alanine (R04617, EC 6.3.2.10). Catalysed by UDP-N-acetylmuramoyl-tripeptide--D-alanyl-D-alanine ligase: murF (EP837_02176).
* UDP-N-acetylmuramoyl-L-alanyl-D-glutamyl-6-carboxy-L-lysyl-D-alanyl-D-alanine <=> Undecaprenyl-diphospho-N-acetylmuramoyl-L-alanyl-D-glutamyl-meso-2,6-diaminopimeloyl-D-alanyl-D-alanine. UDP-N-acetylmuramoyl-L-alanyl-D-glutamyl-6-carboxy-L-lysyl-D-alanyl-D-alanine + di-trans,poly-cis-Undecaprenyl phosphate <=> UMP + Undecaprenyl-diphospho-N-acetylmuramoyl-L-alanyl-D-glutamyl-meso-2,6-diaminopimeloyl-D-alanyl-D-alanine (R05630, EC 2.7.8.13). Catalysed by phospho-N-acetylmuramoyl-pentapeptide-transferase: mraY (EP837_02177).
* Undecaprenyl-diphospho-N-acetylmuramoyl-L-alanyl-D-glutamyl-meso-2,6-diaminopimeloyl-D-alanyl-D-alanine <=> Undecaprenyl-diphospho-N-acetylmuramoyl-(N-acetylglucosamine)-L-alanyl-D-glutamyl-meso-2,6-diaminopimeloyl-D-alanyl-D-alanine. Undecaprenyl-diphospho-N-acetylmuramoyl-L-alanyl-D-glutamyl-meso-2,6-diaminopimeloyl-D-alanyl-D-alanine + UDP-N-acetyl-alpha-D-glucosamine <=> Undecaprenyl-diphospho-N-acetylmuramoyl-(N-acetylglucosamine)-L-alanyl-D-glutamyl-meso-2,6-diaminopimeloyl-D-alanyl-D-alanine + UDP (R05032, EC 2.4.1.227). Catalysed by UDP-N-acetylglucosamine--N-acetylmuramyl-(pentapeptide) pyrophosphoryl-undecaprenol N-acetylglucosamine transferase: murG (EP837_02180).
* UDP-glucose <=> D-Glucose 1-phosphate. UDP-glucose + H2O <=> UMP + D-Glucose 1-phosphate (R00287, EC 3.6.1.9). Catalysed by nucleoside triphosphate diphosphatase: mazG.
* Sucrose <=> D-Glucose + D-Fructose. Sucrose + H2O <=> D-Fructose + D-Glucose (R00801, EC 3.2.1.20). Catalysed by alpha-glucosidase: malZ (EP837_03443).
* UDP-glucose <=> alpha,alpha'-Trehalose 6-phosphate. UDP-glucose + alpha-D-Glucose 6-phosphate <=> UDP + alpha,alpha'-Trehalose 6-phosphate (R02737, EC 2.4.1.15). Catalysed by trehalose 6-phosphate synthase: otsA (EP837_02475).
* alpha,alpha'-Trehalose 6-phosphate <=> alpha,alpha-Trehalose. alpha,alpha'-Trehalose 6-phosphate + H2O <=> alpha,alpha-Trehalose + Orthophosphate (R02778, EC 3.1.3.12). Catalysed by trehalose 6-phosphate phosphatase: otsB (EP837_02477).
* UDP-glucose <=> Cellulose. UDP-glucose + Cellulose <=> UDP + Cellulose (R02889, EC 2.4.1.12). Catalysed by cellulose synthase (UDP-forming): bcsA (EP837_02899).
* Cellobiose <=> D-Glucose. Cellobiose + H2O <=> 2 D-Glucose (R00306, EC 3.2.1.21). Catalysed by beta-glucosidase: EP837_01910, EP837_02736, EP837_02741, EP837_03664; beta-glucosidase: bglB.
* Cellodextrin <=> Cellobiose. Cellodextrin + (n-2) H2O <=> (n-2) D-Glucose + Cellobiose (R02887, EC 3.2.1.21). Catalysed by beta-glucosidase: EP837_01910, EP837_02736, EP837_02741, EP837_03664; beta-glucosidase: bglB.
* beta-D-Glucoside <=> D-Glucose. beta-D-Glucoside + H2O <=> D-Glucose + ROH (R03527, EC 3.2.1.21). Catalysed by beta-glucosidase: EP837_01910, EP837_02736, EP837_02741, EP837_03664; beta-glucosidase: bglB.
* D-Glucuronolactone <=> D-Glucarate. D-Glucuronolactone + NAD+ + 2 H2O <=> D-Glucarate + NADH + H+ (R02957, EC 1.2.1.3). Catalysed by aldehyde dehydrogenase (NAD+): EP837_00049, gabD, betB, EP837_03741.
* O-Succinyl-L-homoserine <=> L-Homocysteine. O-Succinyl-L-homoserine + Hydrogen sulfide <=> L-Homocysteine + Succinate (R01288, EC 2.5.1.-). Catalysed by O-succinylhomoserine sulfhydrylase: metZ (EP837_02382).
* Indole-3-acetaldehyde <=> Indole-3-acetate. Indole-3-acetaldehyde + NAD+ + H2O <=> Indole-3-acetate + NADH + H+ (R02678, EC 1.2.1.3). Catalysed by aldehyde dehydrogenase (NAD+): EP837_00049, gabD, betB, EP837_03741.
* (Indol-3-yl)acetamide <=> Indole-3-acetate. (Indol-3-yl)acetamide + H2O <=> Indole-3-acetate + Ammonia (R03096, EC 3.5.1.4). Catalysed by amidase: amiE.
* 3-Oxoadipyl-CoA <=> 3-Oxoadipate. Succinyl-CoA + 3-Oxoadipate <=> Succinate + 3-Oxoadipyl-CoA (R02990, EC 2.8.3.6). Catalysed by 3-oxoadipate CoA-transferase, alpha subunit: pcaI (EP837_03817); 3-oxoadipate CoA-transferase, beta subunit: pcaJ (EP837_03816).
* 3-Oxoadipate <=> 2-Maleylacetate. 3-Oxoadipate + NAD+ <=> 2-Maleylacetate + NADH + H+ (R02988, EC 1.3.1.32). Catalysed by maleylacetate reductase: EP837_03835.
* 3-Oxoadipate <=> 2-Maleylacetate. 3-Oxoadipate + NADP+ <=> 2-Maleylacetate + NADPH + H+ (R02989, EC 1.3.1.32). Catalysed by maleylacetate reductase: EP837_03835.
* 3-Hydroxyanthranilate <=> Cinnavalininate. 2 3-Hydroxyanthranilate + 4 Oxygen <=> Cinnavalininate + 2 Superoxide + 2 Hydrogen peroxide + 2 H+ (R02670, EC 1.11.1.21, 1.11.1.6). Catalysed by catalase: katE (EP837_03164); catalase-peroxidase: katG.
* Nicotinate D-ribonucleotide <=> Deamino-NAD+. Deamino-NAD+ + H2O <=> AMP + Nicotinate D-ribonucleotide (R03004, EC 3.6.1.22, 3.6.1.9). Catalysed by NAD+ diphosphatase: nudC (EP837_01541); nucleoside triphosphate diphosphatase: mazG.
* Nicotinate D-ribonucleotide <=> Nicotinate D-ribonucleoside. Nicotinate D-ribonucleotide + H2O <=> Nicotinate D-ribonucleoside + Orthophosphate (R03346, EC 3.1.3.5). Catalysed by 5'/3'-nucleotidase: surE.
* NAD+ <=> NADP+. ATP + NAD+ <=> ADP + NADP+ (R00104, EC 2.7.1.23). Catalysed by NAD+ kinase: ppnK (EP837_00409).
* NAD+ <=> Nicotinamide. NAD+ + Histone N6-acetyl-L-lysine + H2O <=> Nicotinamide + Histone-L-lysine + O-Acetyl-ADP-ribose + H+ (R10633, EC 2.3.1.286). Catalysed by NAD-dependent protein deacetylase/lipoamidase: npdA (EP837_00016).
* NAD+ <=> Nicotinamide. NAD+ + Protein N6-acetyl-L-lysine + H2O <=> Nicotinamide + Protein lysine + O-Acetyl-ADP-ribose + H+ (R10634, EC 2.3.1.286). Catalysed by NAD-dependent protein deacetylase/lipoamidase: npdA.
* NAD+ <=> NADP+. NADPH + NAD+ + H+ <=> NADP+ + NADH + H+ (R13176, EC 7.1.1.1). Catalysed by proton-translocating NAD(P)+ transhydrogenase subunit alpha: EP837_02140, EP837_02141, EP837_03451; proton-translocating NAD(P)+ transhydrogenase subunit beta: EP837_03452.
* dGDP <=> dGTP. dGTP + Pyruvate <=> dGDP + Phosphoenolpyruvate (R01858, EC 2.7.1.40). Catalysed by pyruvate kinase: EP837_00933.
* dGDP <=> dGMP. ATP + dGMP <=> ADP + dGDP (R02090, EC 2.7.4.8). Catalysed by guanylate kinase: EP837_02524.
* dCDP <=> dCMP. ATP + dCMP <=> ADP + dCDP (R01665, EC 2.7.4.25). Catalysed by CMP/dCMP kinase: EP837_00279.
* Links Enzyme N6-(lipoyl)lysine + 4-Methyl-2-oxopentanoate and [Dihydrolipoyllysine-residue (2-methylpropanoyl)transferase] S-(3-methylbutanoyl)dihydrolipoyllysine. 4-Methyl-2-oxopentanoate + Enzyme N6-(lipoyl)lysine <=> [Dihydrolipoyllysine-residue (2-methylpropanoyl)transferase] S-(3-methylbutanoyl)dihydrolipoyllysine + CO2 (R01702, EC 1.2.4.4). Catalysed by 2-oxoisovalerate dehydrogenase E1 component subunit alpha: EP837_02339; 2-oxoisovalerate dehydrogenase E1 component subunit beta: bkdA; 2-oxoisovalerate dehydrogenase E1 component: EP837_02972.
* L-Alanine <=> Pyruvate. L-Alanine + NAD+ + H2O <=> Pyruvate + Ammonia + NADH + H+ (R00396, EC 1.4.1.1). Catalysed by alanine dehydrogenase: pntA (EP837_01922).
* L-Alanine <=> D-Alanine (R00401, EC 5.1.1.1). Catalysed by alanine racemase: EP837_00174.
* Formate <=> CO2. Formate + NAD+ <=> H+ + CO2 + NADH (R00519, EC 1.17.1.9). Catalysed by formate dehydrogenase major subunit: EP837_03860; formate dehydrogenase iron-sulfur subunit: EP837_03859; formate dehydrogenase subunit delta: fdsD (EP837_03861); formate dehydrogenase subunit gamma: EP837_03858.
* 4-Guanidinobutanamide <=> 4-Guanidinobutanoate. 4-Guanidinobutanamide + H2O <=> 4-Guanidinobutanoate + Ammonia (R03180, EC 3.5.1.4). Catalysed by amidase: amiE.
* D-Arginine <=> 5-Guanidino-2-oxopentanoate. D-Arginine + 2-Oxo acid <=> 5-Guanidino-2-oxopentanoate + D-Amino acid (R02924, EC 2.6.1.21). Catalysed by D-alanine transaminase: EP837_01656.
* Indole <=> L-Tryptophan. L-Serine + Indole <=> L-Tryptophan + H2O (R00674, EC 4.2.1.20). Catalysed by tryptophan synthase alpha chain: trpA; tryptophan synthase beta chain: trpB.
* Pyridoxal phosphate <=> Pyridoxamine phosphate. Pyridoxamine phosphate + H2O + Oxygen <=> Pyridoxal phosphate + Ammonia + Hydrogen peroxide (R00277, EC 1.4.3.5). Catalysed by pyridoxamine 5'-phosphate oxidase: pdxH.
* D-Gluconic acid <=> D-Glucono-1,5-lactone. D-Glucono-1,5-lactone + H2O <=> D-Gluconic acid (R01519, EC 3.1.1.17). Catalysed by gluconolactonase: EP837_03538, EP837_03856.
* D-Glucono-1,5-lactone <=> D-Glucose. D-Glucose + Ubiquinone <=> D-Glucono-1,5-lactone + Ubiquinol (R06620, EC 1.1.5.2). Catalysed by quinoprotein glucose dehydrogenase: EP837_01920, quiA (EP837_03514).
* O-Phospho-L-serine <=> L-Cysteine. O-Phospho-L-serine + Hydrogen sulfide <=> L-Cysteine + Orthophosphate (R07274, EC 2.5.1.47). Catalysed by cysteine synthase: cysK, EP837_02168.
* Tryptamine <=> Indole-3-acetaldehyde. Tryptamine + H2O + Oxygen <=> Indole-3-acetaldehyde + Ammonia + Hydrogen peroxide (R02173, EC 1.4.3.4). Catalysed by monoamine oxidase: aofH.
* Androstenedione <=> Androsta-1,4-diene-3,17-dione. Androstenedione + Acceptor <=> Androsta-1,4-diene-3,17-dione + Reduced acceptor (R09884, EC 1.3.99.4). Catalysed by 3-oxosteroid 1-dehydrogenase: urdA (EP837_02950), kstD (EP837_03338).
* Androsta-1,4-diene-3,17-dione <=> 9alpha-Hydroxyandrosta-1,4-diene-3,17-dione. Androsta-1,4-diene-3,17-dione + 2 Reduced ferredoxin + 2 H+ + Oxygen <=> 9alpha-Hydroxyandrosta-1,4-diene-3,17-dione + 2 Oxidized ferredoxin + H2O (R09860, EC 1.14.15.30). Catalysed by 3-ketosteroid 9alpha-monooxygenase subunit A: EP837_02947, EP837_03216, EP837_03246, EP837_03584.
* 3-Hydroxy-9,10-secoandrosta-1,3,5(10)-triene-9,17-dione <=> 3,4-Dihydroxy-9,10-secoandrosta-1,3,5(10)-triene-9,17-dione. 3-Hydroxy-9,10-secoandrosta-1,3,5(10)-triene-9,17-dione + Reduced FMN + Oxygen <=> 3,4-Dihydroxy-9,10-secoandrosta-1,3,5(10)-triene-9,17-dione + FMN + H2O (R09819, EC 1.14.14.12). Catalysed by 3-hydroxy-9,10-secoandrosta-1,3,5(10)-triene-9,17-dione monooxygenase: hsaA (EP837_03391); 3-hydroxy-9,10-secoandrosta-1,3,5(10)-triene-9,17-dione monooxygenase reductase component: hsaB (EP837_01489).
* 3,4-Dihydroxy-9,10-secoandrosta-1,3,5(10)-triene-9,17-dione <=> 3-Hydroxy-5,9,17-trioxo-4,5:9,10-disecoandrosta-1(10),2-dien-4-oate. 3,4-Dihydroxy-9,10-secoandrosta-1,3,5(10)-triene-9,17-dione + Oxygen <=> 3-Hydroxy-5,9,17-trioxo-4,5:9,10-disecoandrosta-1(10),2-dien-4-oate (R04597, EC 1.13.11.25). Catalysed by 3,4-dihydroxy-9,10-secoandrosta-1,3,5(10)-triene-9,17-dione 4,5-dioxygenase: hsaC (EP837_03390).
* 3-Hydroxy-5,9,17-trioxo-4,5:9,10-disecoandrosta-1(10),2-dien-4-oate <=> 3-[(3aS,4S,7aS)-7a-Methyl-1,5-dioxo-octahydro-1H-inden-4-yl]propanoate. 3-Hydroxy-5,9,17-trioxo-4,5:9,10-disecoandrosta-1(10),2-dien-4-oate + H2O <=> 3-[(3aS,4S,7aS)-7a-Methyl-1,5-dioxo-octahydro-1H-inden-4-yl]propanoate + (2Z,4Z)-2-Hydroxyhexa-2,4-dienoate (R09883, EC 3.7.1.17). Catalysed by 4,5:9,10-diseco-3-hydroxy-5,9,17-trioxoandrosta-1(10),2-diene-4-oate hydrolase: hsaD (EP837_03392).
* dTTP <=> dTMP. dTTP + H2O <=> dTMP + Diphosphate (R11323, EC 3.6.1.9, 3.6.1.-). Catalysed by nucleoside triphosphate diphosphatase: mazG; nucleoside triphosphate pyrophosphatase: EP837_01286, EP837_01467.
* Thymidine <=> dTMP. dTMP + H2O <=> Thymidine + Orthophosphate (R01569, EC 3.1.3.5). Catalysed by 5'/3'-nucleotidase: surE.
* 7,8-Diaminononanoate <=> 8-Amino-7-(carboxyamino)nonanoate. 7,8-Diaminononanoate + CO2 <=> 8-Amino-7-(carboxyamino)nonanoate (R12933, EC 6.3.3.3). Catalysed by dethiobiotin synthetase: bioD.
* 3-Hydroxypimeloyl-CoA <=> 3-Oxopimeloyl-CoA. 3-Hydroxypimeloyl-CoA + NAD+ <=> 3-Oxopimeloyl-CoA + NADH + H+ (R05305, EC 1.1.1.35). Catalysed by 3-hydroxyacyl-CoA dehydrogenase / enoyl-CoA hydratase / 3-hydroxybutyryl-CoA epimerase: fadJ; 3-hydroxyacyl-CoA dehydrogenase: fadN, EP837_02852, EP837_03348, EP837_03778.
* 3-Oxopimeloyl-CoA <=> Glutaryl-CoA. 3-Oxopimeloyl-CoA + CoA <=> Glutaryl-CoA + Acetyl-CoA (R05586, EC 2.3.1.16). Catalysed by acetyl-CoA acyltransferase: EP837_00315, EP837_03373, EP837_03382.
* Biotin <=> Biotinyl-5'-AMP. ATP + Biotin <=> Diphosphate + Biotinyl-5'-AMP (R01074, EC 6.3.4.15). Catalysed by BirA family transcriptional regulator, biotin operon repressor / biotin---[acetyl-CoA-carboxylase] ligase: birA (EP837_02374).
* Biotinyl-5'-AMP <=> Holo-[carboxylase]. Biotinyl-5'-AMP + Apo-[carboxylase] <=> AMP + Holo-[carboxylase] (R05145, EC 6.3.4.15). Catalysed by BirA family transcriptional regulator, biotin operon repressor / biotin---[acetyl-CoA-carboxylase] ligase: birA.
* HCO3- <=> CO2. HCO3- + H+ <=> CO2 + H2O (R10092, EC 4.2.1.1). Catalysed by carbonic anhydrase: cynT (EP837_00229), EP837_00719.
* Maltose <=> D-Glucose. Maltose + H2O <=> 2 D-Glucose (R00028, EC 3.2.1.20). Catalysed by alpha-glucosidase: malZ.
* Tetrahydrobiopterin <=> 4a-Hydroxytetrahydrobiopterin. L-Phenylalanine + Tetrahydrobiopterin + Oxygen <=> L-Tyrosine + 4a-Hydroxytetrahydrobiopterin (R07211, EC 1.14.16.1). Catalysed by phenylalanine-4-hydroxylase: phhA.
* 4a-Hydroxytetrahydrobiopterin <=> Dihydrobiopterin. 4a-Hydroxytetrahydrobiopterin <=> Dihydrobiopterin + H2O (R04734, EC 4.2.1.96). Catalysed by 4a-hydroxytetrahydrobiopterin dehydratase: pcbD (EP837_02208).
* Tetrahydrobiopterin <=> 7,8-Dihydrobiopterin. Tetrahydrobiopterin + NADP+ <=> 7,8-Dihydrobiopterin + NADPH + H+ (R11765, EC 1.5.1.3). Catalysed by dihydrofolate reductase: folA.
* Naringenin <=> Naringenin 7-O-beta-D-glucoside. Naringenin 7-O-beta-D-glucoside + H2O <=> Naringenin + beta-D-Glucose (R13081, EC 3.2.1.21). Catalysed by beta-glucosidase: EP837_01910, EP837_02736, EP837_02741, EP837_03664; beta-glucosidase: bglB.
* Tyramine <=> 4-Hydroxyphenylacetaldehyde. Tyramine + H2O + Oxygen <=> 4-Hydroxyphenylacetaldehyde + Ammonia + Hydrogen peroxide (R02382, EC 1.4.3.4). Catalysed by monoamine oxidase: aofH.
* (S)-4-Hydroxymandelonitrile <=> Dhurrin. Dhurrin + H2O <=> (S)-4-Hydroxymandelonitrile + beta-D-Glucose (R10035, EC 3.2.1.21). Catalysed by beta-glucosidase: EP837_01910, EP837_02736, EP837_02741, EP837_03664; beta-glucosidase: bglB.
* 3-Dehydrosphinganine <=> Oxidized ceramide. 3-Dehydrosphinganine + Acyl-CoA <=> Oxidized ceramide + CoA (R13552, EC 2.3.1.-). Catalysed by bacterial ceramide synthase: EP837_00744.
* Galactosylceramide <=> Sulfatide. Sulfatide + H2O <=> Galactosylceramide + Sulfate (R04856, EC 3.1.6.1). Catalysed by arylsulfatase: EP837_03545.
* Reduced FMN <=> Dimethylbenzimidazole. Reduced FMN + Oxygen <=> Dimethylbenzimidazole + D-Erythrose 4-phosphate + H2O (R09083, EC 1.13.11.79). Catalysed by 5,6-dimethylbenzimidazole synthase: bluB (EP837_03436).
* 2-Hydroxy-5-carboxymethylmuconate semialdehyde <=> 5-Carboxymethyl-2-hydroxymuconate. 2-Hydroxy-5-carboxymethylmuconate semialdehyde + NADP+ + H2O <=> 5-Carboxymethyl-2-hydroxymuconate + NADPH + H+ (R04419, EC 1.1.1.312). Catalysed by 2-hydroxy-4-carboxymuconate semialdehyde hemiacetal dehydrogenase: ligC.
* S-(Hydroxymethyl)glutathione <=> S-Formylglutathione. S-(Hydroxymethyl)glutathione + NAD+ <=> S-Formylglutathione + NADH + H+ (R06983, EC 1.1.1.284). Catalysed by S-(hydroxymethyl)glutathione dehydrogenase / alcohol dehydrogenase: EP837_03367, EP837_03629.
* S-Formylglutathione <=> Formate. S-Formylglutathione + H2O <=> Formate + Glutathione (R00527, EC 3.1.2.12). Catalysed by S-formylglutathione hydrolase: frmB (EP837_03630).
* Molybdoenzyme molybdenum cofactor <=> Guanylyl molybdenum cofactor. Molybdoenzyme molybdenum cofactor + GTP <=> Guanylyl molybdenum cofactor + Diphosphate (R11581, EC 2.7.7.77). Catalysed by molybdenum cofactor guanylyltransferase: mobA (EP837_00976).
* Molybdoenzyme molybdenum cofactor <=> Cytidylyl molybdenum cofactor. Molybdoenzyme molybdenum cofactor + CTP <=> Cytidylyl molybdenum cofactor + Diphosphate (R11582, EC 2.7.7.76). Catalysed by molybdenum cofactor cytidylyltransferase: mocA (EP837_02563).
* Dopamine <=> 3,4-Dihydroxyphenylacetaldehyde. Dopamine + H2O + Oxygen <=> 3,4-Dihydroxyphenylacetaldehyde + Ammonia + Hydrogen peroxide (R04300, EC 1.4.3.4). Catalysed by monoamine oxidase: aofH.
* 3-Methoxytyramine <=> 3-Methoxy-4-hydroxyphenylacetaldehyde. 3-Methoxytyramine + H2O + Oxygen <=> 3-Methoxy-4-hydroxyphenylacetaldehyde + Hydrogen peroxide + Ammonia (R04890, EC 1.4.3.4). Catalysed by monoamine oxidase: aofH.
* Propanoate <=> Propanoyl-CoA. ATP + Propanoate + CoA <=> AMP + Diphosphate + Propanoyl-CoA (R00925, EC 6.2.1.1). Catalysed by acetyl-CoA synthetase: acsS.
* myo-Inositol 4-phosphate <=> myo-Inositol. myo-Inositol 4-phosphate + H2O <=> myo-Inositol + Orthophosphate (R01186, EC 3.1.3.25). Catalysed by myo-inositol-1(or 4)-monophosphatase: EP837_01543, EP837_02359.
* Agmatine <=> N-Carbamoylputrescine. Agmatine + H2O <=> N-Carbamoylputrescine + Ammonia (R01416, EC 3.5.3.12). Catalysed by agmatine deiminase: aguA (EP837_00308).
* N-Carbamoylputrescine <=> Putrescine. N-Carbamoylputrescine + H2O <=> Putrescine + CO2 + Ammonia (R01152, EC 3.5.1.53). Catalysed by N-carbamoylputrescine amidase: aguB (EP837_00310).
* 4-Aminobutyraldehyde <=> 4-Aminobutanoate. 4-Aminobutyraldehyde + NADP+ + H2O <=> 4-Aminobutanoate + NADPH + H+ (R01986, EC 1.2.1.3). Catalysed by aldehyde dehydrogenase (NAD+): EP837_00049, gabD, betB, EP837_03741.
* 4-Aminobutyraldehyde <=> 4-Aminobutanoate. 4-Aminobutyraldehyde + NAD+ + H2O <=> 4-Aminobutanoate + NADH + H+ (R02549, EC 1.2.1.3). Catalysed by aldehyde dehydrogenase (NAD+): EP837_00049, gabD, betB, EP837_03741.
* Agmatine <=> N1-[(S)-3-amino-3-carboxypropyl]agmatine. N1-[(S)-3-amino-3-carboxypropyl]agmatine + NADP+ + H2O <=> Agmatine + L-Aspartate 4-semialdehyde + NADPH + H+ (R13291, EC 1.5.1.55). Catalysed by carboxyaminopropylagmatine dehydrogenase: lys1 (EP837_00148).
* N1-[(S)-3-amino-3-carboxypropyl]agmatine <=> N1-(3-Aminopropyl)agmatine. N1-[(S)-3-amino-3-carboxypropyl]agmatine <=> N1-(3-Aminopropyl)agmatine + CO2 (R13284, EC 4.1.1.127). Catalysed by carboxyaminopropylagmatine decarboxylase: nspC (EP837_00147).
* L-Noradrenaline <=> 3,4-Dihydroxymandelaldehyde. L-Noradrenaline + H2O + Oxygen <=> 3,4-Dihydroxymandelaldehyde + Ammonia + Hydrogen peroxide (R02532, EC 1.4.3.4). Catalysed by monoamine oxidase: aofH.
* 3,4-Dihydroxymandelaldehyde <=> L-Adrenaline. L-Adrenaline + H2O + Oxygen <=> 3,4-Dihydroxymandelaldehyde + Methylamine + Hydrogen peroxide (R02919, EC 1.4.3.4). Catalysed by monoamine oxidase: aofH.
* L-Metanephrine <=> 3-Methoxy-4-hydroxyphenylglycolaldehyde. L-Metanephrine + H2O + Oxygen <=> 3-Methoxy-4-hydroxyphenylglycolaldehyde + Hydrogen peroxide + Methylamine (R04894, EC 1.4.3.4). Catalysed by monoamine oxidase: aofH.
* 3,4-Dihydroxymandelaldehyde <=> 3,4-Dihydroxyphenylethyleneglycol. 3,4-Dihydroxyphenylethyleneglycol + NAD+ <=> 3,4-Dihydroxymandelaldehyde + NADH + H+ (R04880, EC 1.1.1.1). Catalysed by S-(hydroxymethyl)glutathione dehydrogenase / alcohol dehydrogenase: EP837_03367, EP837_03629.
* L-Normetanephrine <=> 3-Methoxy-4-hydroxyphenylglycolaldehyde. L-Normetanephrine + H2O + Oxygen <=> 3-Methoxy-4-hydroxyphenylglycolaldehyde + Ammonia + Hydrogen peroxide (R04893, EC 1.4.3.4). Catalysed by monoamine oxidase: aofH.
* L-Glutamate 5-semialdehyde <=> L-Glutamate. L-Glutamate 5-semialdehyde + NAD+ + H2O <=> L-Glutamate + NADH + H+ (R00245, EC 1.2.1.88). Catalysed by RHH-type transcriptional regulator, proline utilization regulon repressor / proline dehydrogenase / delta 1-pyrroline-5-carboxylate dehydrogenase: putA.
* 3'-Phosphoadenylyl sulfate <=> Adenylyl sulfate. 3'-Phosphoadenylyl sulfate + H2O <=> Adenylyl sulfate + Orthophosphate (R00508, EC 3.1.3.7). Catalysed by 3'(2'), 5'-bisphosphate nucleotidase: cysQ (EP837_03466).
* Parapyruvate <=> Pyruvate. Parapyruvate <=> 2 Pyruvate (R00008, EC 4.1.3.17). Catalysed by 4-hydroxy-4-methyl-2-oxoglutarate aldolase: ligK (EP837_03487).
* D-Galactose <=> D-Galactono-1,4-lactone. D-Galactose + NAD+ <=> D-Galactono-1,4-lactone + NADH + H+ (R01094, EC 1.1.1.48). Catalysed by D-galactose 1-dehydrogenase: EP837_03127.
* D-Galactose <=> D-Galactono-1,4-lactone. D-Galactose + NADP+ <=> D-Galactono-1,4-lactone + NADPH + H+ (R01097, EC 1.1.1.48). Catalysed by D-galactose 1-dehydrogenase: EP837_03127.
* UDP-L-arabinose <=> UDP-L-arabinofuranose (R09009, EC 5.4.99.9). Catalysed by UDP-galactopyranose mutase: EP837_03621.
* Lactose <=> alpha-D-Glucose + D-Galactose. Lactose + H2O <=> alpha-D-Glucose + D-Galactose (R01678, EC 3.2.1.23). Catalysed by beta-galactosidase: lacZ (EP837_01508).
* sn-Glycerol 3-phosphate <=> Glycerone phosphate. sn-Glycerol 3-phosphate + NAD+ <=> Glycerone phosphate + NADH + H+ (R00842, EC 1.1.1.94). Catalysed by glycerol-3-phosphate dehydrogenase (NAD(P)+): gpsA (EP837_01340).
* sn-Glycerol 3-phosphate <=> Glycerone phosphate. sn-Glycerol 3-phosphate + NADP+ <=> Glycerone phosphate + NADPH + H+ (R00844, EC 1.1.1.94). Catalysed by glycerol-3-phosphate dehydrogenase (NAD(P)+): gpsA.
* sn-Glycerol 3-phosphate <=> Glycerol. ATP + Glycerol <=> ADP + sn-Glycerol 3-phosphate (R00847, EC 2.7.1.30). Catalysed by glycerol kinase: glpK (EP837_03126).
* sn-Glycerol 3-phosphate <=> Glycerone phosphate. sn-Glycerol 3-phosphate + FAD <=> Glycerone phosphate + FADH2 (R00848, EC 1.1.5.3). Catalysed by glycerol-3-phosphate dehydrogenase: glpA (EP837_03125).
* sn-Glycerol 3-phosphate <=> 1-Acyl-sn-glycerol 3-phosphate. Acyl phosphate + sn-Glycerol 3-phosphate <=> 1-Acyl-sn-glycerol 3-phosphate + Orthophosphate (R12241, EC 2.3.1.275). Catalysed by acyl phosphate:glycerol-3-phosphate acyltransferase: plsY (EP837_00157).
* 1-Organyl-2-lyso-sn-glycero-3-phosphocholine <=> 1-Radyl-2-acyl-sn-glycero-3-phosphocholine. 1-Radyl-2-acyl-sn-glycero-3-phosphocholine + H2O <=> 1-Organyl-2-lyso-sn-glycero-3-phosphocholine + Carboxylate (R07387, EC 3.1.1.4). Catalysed by phospholipase A1/A2: pldA, EP837_04098.
* CDP-diacylglycerol <=> Phosphatidylglycerophosphate. CDP-diacylglycerol + sn-Glycerol 3-phosphate <=> CMP + Phosphatidylglycerophosphate (R01801, EC 2.7.8.5). Catalysed by CDP-diacylglycerol---glycerol-3-phosphate 3-phosphatidyltransferase: pgsA (EP837_00510).
* Cardiolipin <=> Phosphatidylglycerol. 2 Phosphatidylglycerol <=> Cardiolipin + Glycerol (R07390, EC 2.7.8.-). Catalysed by cardiolipin synthase A/B: EP837_01924.
* D-Glucose 6-phosphate <=> D-Glucose. ATP + D-Glucose <=> ADP + D-Glucose 6-phosphate (R00299, EC 2.7.1.2). Catalysed by glucokinase: EP837_02551.
* D-Glucose 6-phosphate <=> D-Fructose 6-phosphate (R00771, EC 5.3.1.9). Catalysed by glucose-6-phosphate isomerase: EP837_00163.
* D-Ornithine <=> 5-Amino-2-oxopentanoic acid. D-Ornithine + 2-Oxo acid <=> 5-Amino-2-oxopentanoic acid + D-Amino acid (R02459, EC 2.6.1.21). Catalysed by D-alanine transaminase: EP837_01656.
* Lactosylceramide <=> Glucosylceramide. Lactosylceramide + H2O <=> Glucosylceramide + D-Galactose (R03355, EC 3.2.1.23). Catalysed by beta-galactosidase: lacZ.
* Glutathione <=> Cys-Gly. Glutathione + H2O <=> Cys-Gly + L-Glutamate (R00494, EC 3.4.19.13). Catalysed by gamma-glutamyltranspeptidase / glutathione hydrolase: EP837_01569.
* Cys-Gly <=> Glycine + L-Cysteine. Cys-Gly + H2O <=> L-Cysteine + Glycine (R00899, EC 3.4.11.1, 3.4.11.2). Catalysed by leucyl aminopeptidase: carP (EP837_00817), EP837_02312; aminopeptidase N: pepN (EP837_01428).
* Glutathione <=> (5-L-Glutamyl)-L-amino acid. Glutathione + L-Amino acid <=> Cys-Gly + (5-L-Glutamyl)-L-amino acid (R01262, EC 2.3.2.2). Catalysed by gamma-glutamyltranspeptidase / glutathione hydrolase: EP837_01569.
* Glutathione <=> R-S-Glutathione. RX + Glutathione <=> Halide + R-S-Glutathione (R03522, EC 2.5.1.18). Catalysed by glutathione S-transferase: EP837_00543, EP837_00814, EP837_00954, EP837_01361, EP837_01588, EP837_01810, EP837_02268, EP837_02295, EP837_03546, EP837_03572, EP837_03618.
* R-S-Glutathione <=> R-S-Cysteinylglycine. R-S-Glutathione + H2O <=> R-S-Cysteinylglycine + L-Glutamate (R03916, EC 2.3.2.2). Catalysed by gamma-glutamyltranspeptidase / glutathione hydrolase: EP837_01569.
* R-S-Cysteinylglycine <=> S-Substituted L-cysteine. R-S-Cysteinylglycine + H2O <=> S-Substituted L-cysteine + Glycine (R04951, EC 3.4.11.1, 3.4.11.2). Catalysed by leucyl aminopeptidase: carP, EP837_02312; aminopeptidase N: pepN.
* Glutathione disulfide <=> Glutathione. 2 Glutathione + NADP+ <=> Glutathione disulfide + NADPH + H+ (R00115, EC 1.8.1.7). Catalysed by glutathione reductase (NADPH): EP837_00164.

Name of this pathway: Metabolic pathways - Sphingobium sp. EP60837
KEGG pathway sphb01100
